Pathway: Nucleotide metabolism - Flagellimonas sp. HMM57
KEGG pathway flg01232
Organism: Flagellimonas sp. HMM57 (Prokaryotes > Bacteria > Bacteroidota > Flagellimonas)
Genes are placed on KEGG's reference pathway by orthology. The organism may not use every step.
Class: Pathway map

Deoxyribonucleotide biosynthesis, ADP/GDP/CDP/UDP => dATP/dGTP/dCTP/dUTP (module M00053, complete in this genome)
1. ADP => dADP. dADP + Thioredoxin disulfide + H2O <=> Thioredoxin + ADP (R02017, EC 1.17.4.1). Catalysed by ribonucleoside-diphosphate reductase alpha chain: LV716_06625, LV716_08440; ribonucleoside-diphosphate reductase beta chain: LV716_06630, LV716_08445.
2. dADP <=> dATP. ATP + dADP <=> ADP + dATP (R01137, EC 2.7.4.6). Catalysed by nucleoside-diphosphate kinase: LV716_13535.
3. New starting compound: GDP => dGDP. dGDP + Thioredoxin disulfide + H2O <=> GDP + Thioredoxin (R02019, EC 1.17.4.1). Catalysed by ribonucleoside-diphosphate reductase alpha chain: LV716_06625, LV716_08440; ribonucleoside-diphosphate reductase beta chain: LV716_06630, LV716_08445.
4. dGDP <=> dGTP. ATP + dGDP <=> ADP + dGTP (R01857, EC 2.7.4.6). Catalysed by nucleoside-diphosphate kinase: LV716_13535.
5. New starting compound: CDP => dCDP. dCDP + Thioredoxin disulfide + H2O <=> Thioredoxin + CDP (R02024, EC 1.17.4.1). Catalysed by ribonucleoside-diphosphate reductase alpha chain: LV716_06625, LV716_08440; ribonucleoside-diphosphate reductase beta chain: LV716_06630, LV716_08445.
6. dCDP <=> dCTP. ATP + dCDP <=> ADP + dCTP (R02326, EC 2.7.4.6). Catalysed by nucleoside-diphosphate kinase: LV716_13535.
7. New starting compound: UDP <=> dUDP. dUDP + Thioredoxin disulfide + H2O <=> Thioredoxin + UDP (R02018, EC 1.17.4.1). Catalysed by ribonucleoside-diphosphate reductase alpha chain: LV716_06625, LV716_08440; ribonucleoside-diphosphate reductase beta chain: LV716_06630, LV716_08445.
8. dUDP <=> dUTP. ATP + dUDP <=> ADP + dUTP (R02331, EC 2.7.4.6). Catalysed by nucleoside-diphosphate kinase: LV716_13535.

Guanine ribonucleotide biosynthesis, IMP => GDP,GTP (module M00050, complete in this genome)
1. IMP => Xanthosine 5'-phosphate. IMP + NAD+ + H2O <=> Xanthosine 5'-phosphate + NADH + H+ (R01130, EC 1.1.1.205). Catalysed by IMP dehydrogenase: guaB (LV716_12900).
2. Xanthosine 5'-phosphate => GMP. ATP + Xanthosine 5'-phosphate + Ammonia <=> AMP + Diphosphate + GMP (R01230, EC 6.3.5.2). Catalysed by GMP synthase (glutamine-hydrolysing): guaA (LV716_00910). Alternatively: ATP + Xanthosine 5'-phosphate + L-Glutamine + H2O <=> AMP + Diphosphate + GMP + L-Glutamate (R01231, EC 6.3.5.2). Catalysed by GMP synthase (glutamine-hydrolysing): guaA.
3. GMP <=> GDP. ATP + GMP <=> ADP + GDP (R00332, EC 2.7.4.8). Catalysed by guanylate kinase: gmk (LV716_06555).
4. GDP <=> GTP. ATP + GDP <=> ADP + GTP (R00330, EC 2.7.4.6). Catalysed by nucleoside-diphosphate kinase: LV716_13535.

Adenine ribonucleotide biosynthesis, IMP => ADP,ATP (module M00049, complete in this genome)
1. IMP => N6-(1,2-Dicarboxyethyl)-AMP. GTP + IMP + L-Aspartate <=> GDP + Orthophosphate + N6-(1,2-Dicarboxyethyl)-AMP (R01135, EC 6.3.4.4). Catalysed by adenylosuccinate synthase: LV716_13470.
2. N6-(1,2-Dicarboxyethyl)-AMP => AMP. N6-(1,2-Dicarboxyethyl)-AMP <=> Fumarate + AMP (R01083, EC 4.3.2.2). Catalysed by adenylosuccinate lyase: purB (LV716_14890).
3. AMP <=> ADP. ATP + AMP <=> 2 ADP (R00127, EC 2.7.4.3). Catalysed by adenylate kinase: LV716_11615.
4. ADP <=> ATP. ATP + NDP <=> ADP + Nucleoside triphosphate (R00331, EC 2.7.4.6). Catalysed by nucleoside-diphosphate kinase: LV716_13535.

Pyrimidine deoxyribonucleotide biosynthesis, UDP => dTTP (module M00938, partly present)
1. UDP <=> dUDP. Reaction R02018 (LV716_06625, LV716_08440, LV716_06630, LV716_08445), as in step 7 of module M00053.
2. dUDP <=> dUTP. Reaction R02331 (LV716_13535), as in step 8 of module M00053.
3. dUTP => dUMP. dUTP + H2O <=> dUMP + Diphosphate (R02100, EC 3.6.1.23). Catalysed by dUTP diphosphatase: dut (LV716_07215).
4. dUMP => dTMP. dUMP + 5,10-Methylenetetrahydrofolate <=> Dihydrofolate + dTMP (R02101, EC 2.1.1.45). Catalysed by thymidylate synthase: LV716_03610.
5. dTMP => dTDP. Reaction R02094. No gene is listed for this step.
6. dTDP <=> dTTP. ATP + dTDP <=> ADP + dTTP (R02093, EC 2.7.4.6). Catalysed by nucleoside-diphosphate kinase: LV716_13535.

Pyrimidine ribonucleotide biosynthesis, UMP => UDP/UTP,CDP/CTP (module M00052, partly present)
1. UMP <=> UDP. ATP + UMP <=> ADP + UDP (R00158, EC 2.7.4.22). Catalysed by uridylate kinase: pyrH (LV716_04315).
2. UDP <=> UTP. ATP + UDP <=> ADP + UTP (R00156, EC 2.7.4.6). Catalysed by nucleoside-diphosphate kinase: LV716_13535.
3. UTP => CTP. Reaction R00571 or R00573. No gene is listed for this step.
4. CTP <=> CDP. ATP + CDP <=> ADP + CTP (R00570, EC 2.7.4.6). Catalysed by nucleoside-diphosphate kinase: LV716_13535.

Guanine ribonucleotide degradation, GMP => Urate (module M00959, partly present)
1. GMP => Guanosine. GMP + H2O <=> Guanosine + Orthophosphate (R01227, EC 3.1.3.5). Catalysed by 5'-nucleotidase: LV716_15185; 5'/3'-nucleotidase: surE (LV716_10530).
2. Guanosine <=> Guanine. Guanosine + Orthophosphate <=> Guanine + alpha-D-Ribose 1-phosphate (R02147, EC 2.4.2.1). Catalysed by purine-nucleoside phosphorylase: LV716_10415.
3. Guanine => Xanthine. Reaction R01676. No gene is listed for this step.
4. Xanthine => Urate. Reaction R02103 or R02107. No gene is listed for this step.

Further reactions
IMP => Inosine. IMP + H2O <=> Inosine + Orthophosphate (R01126, EC 3.1.3.5). Catalysed by 5'-nucleotidase: LV716_15185; 5'/3'-nucleotidase: surE.
AMP => Adenosine. AMP + H2O <=> Adenosine + Orthophosphate (R00183, EC 3.1.3.5). Catalysed by 5'-nucleotidase: LV716_15185; 5'/3'-nucleotidase: surE.
Inosine <=> Hypoxanthine. Inosine + Orthophosphate <=> Hypoxanthine + alpha-D-Ribose 1-phosphate (R01863, EC 2.4.2.1). Catalysed by purine-nucleoside phosphorylase: LV716_10415.
Adenine <=> AMP. AMP + Diphosphate <=> Adenine + 5-Phospho-alpha-D-ribose 1-diphosphate (R00190, EC 2.4.2.7). Catalysed by adenine phosphoribosyltransferase: LV716_12545.
dGTP => Deoxyguanosine. dGTP + H2O <=> Deoxyguanosine + Triphosphate (R01856, EC 3.1.5.1). Catalysed by dGTPase: dgt (LV716_06535).
dGMP => Deoxyguanosine. dGMP + H2O <=> Deoxyguanosine + Orthophosphate (R01968, EC 3.1.3.5). Catalysed by 5'-nucleotidase: LV716_15185; 5'/3'-nucleotidase: surE.
Deoxyguanosine <=> Guanine. Deoxyguanosine + Orthophosphate <=> Guanine + 2-Deoxy-D-ribose 1-phosphate (R01969, EC 2.4.2.1). Catalysed by purine-nucleoside phosphorylase: LV716_10415.
dGMP <=> dGDP. ATP + dGMP <=> ADP + dGDP (R02090, EC 2.7.4.8). Catalysed by guanylate kinase: gmk.
Uracil => UMP. UMP + Diphosphate <=> Uracil + 5-Phospho-alpha-D-ribose 1-diphosphate (R00966, EC 2.4.2.9). Catalysed by pyrimidine operon attenuation protein / uracil phosphoribosyltransferase: pyrR (LV716_00590), LV716_01135.
UMP => Uridine. UMP + H2O <=> Uridine + Orthophosphate (R00963, EC 3.1.3.5). Catalysed by 5'-nucleotidase: LV716_15185; 5'/3'-nucleotidase: surE.
Uridine => UMP. ATP + Uridine <=> ADP + UMP (R00964, EC 2.7.1.48). Catalysed by uridine kinase: udk (LV716_13645).
Uridine => UMP. GTP + Uridine <=> GDP + UMP (R00968, EC 2.7.1.48). Catalysed by uridine kinase: udk.
Uridine <=> Uracil. Uridine + Orthophosphate <=> Uracil + alpha-D-Ribose 1-phosphate (R01876, EC 2.4.2.3). Catalysed by uridine phosphorylase: LV716_16165.
CMP => Cytidine. CMP + H2O <=> Cytidine + Orthophosphate (R00511, EC 3.1.3.5). Catalysed by 5'-nucleotidase: LV716_15185; 5'/3'-nucleotidase: surE.
Cytidine => CMP. ATP + Cytidine <=> ADP + CMP (R00513, EC 2.7.1.48). Catalysed by uridine kinase: udk.
CMP <=> CDP. ATP + CMP <=> ADP + CDP (R00512, EC 2.7.4.25). Catalysed by CMP/dCMP kinase: cmk (LV716_00620).
Cytidine => CMP. GTP + Cytidine <=> GDP + CMP (R00517, EC 2.7.1.48). Catalysed by uridine kinase: udk.
Cytidine => Uridine. Cytidine + H2O <=> Uridine + Ammonia (R01878, EC 3.5.4.5). Catalysed by cytidine deaminase: cdd (LV716_11490).
dCMP => dUMP. dCMP + H2O <=> dUMP + Ammonia (R01663, EC 3.5.4.12). Catalysed by dCMP deaminase: LV716_06665.
dUMP => Deoxyuridine. dUMP + H2O <=> Deoxyuridine + Orthophosphate (R02102, EC 3.1.3.5). Catalysed by 5'-nucleotidase: LV716_15185; 5'/3'-nucleotidase: surE.
Deoxyuridine => dUMP. ATP + Deoxyuridine <=> ADP + dUMP (R02099, EC 2.7.1.21). Catalysed by thymidine kinase: LV716_08155.
dCMP => Deoxycytidine. dCMP + H2O <=> Deoxycytidine + Orthophosphate (R01664, EC 3.1.3.5). Catalysed by 5'-nucleotidase: LV716_15185; 5'/3'-nucleotidase: surE.
Deoxycytidine => dCMP. ATP + Deoxycytidine <=> ADP + dCMP (R01666, EC 2.7.1.74). Catalysed by deoxyadenosine/deoxycytidine kinase: LV716_03550.
dCMP <=> dCDP. ATP + dCMP <=> ADP + dCDP (R01665, EC 2.7.4.25). Catalysed by CMP/dCMP kinase: cmk.
Deoxycytidine => Deoxyuridine. Deoxycytidine + H2O <=> Deoxyuridine + Ammonia (R02485, EC 3.5.4.5). Catalysed by cytidine deaminase: cdd.
dTMP => Thymidine. dTMP + H2O <=> Thymidine + Orthophosphate (R01569, EC 3.1.3.5). Catalysed by 5'-nucleotidase: LV716_15185; 5'/3'-nucleotidase: surE.
Thymidine => dTMP. ATP + Thymidine <=> ADP + dTMP (R01567, EC 2.7.1.21). Catalysed by thymidine kinase: LV716_08155.
dTTP => dTMP. dTTP + H2O <=> dTMP + Diphosphate (R11323, EC 3.6.1.-). Catalysed by nucleoside triphosphate pyrophosphatase: LV716_17610.
Adenosine <=> Adenine. Adenosine + Orthophosphate <=> Adenine + alpha-D-Ribose 1-phosphate (R01561, EC 2.4.2.1). Catalysed by purine-nucleoside phosphorylase: LV716_10415.
Xanthosine 5'-phosphate => Xanthosine. Xanthosine 5'-phosphate + H2O <=> Xanthosine + Orthophosphate (R02719, EC 3.1.3.5). Catalysed by 5'-nucleotidase: LV716_15185; 5'/3'-nucleotidase: surE.
Xanthosine <=> Xanthine. Xanthosine + Orthophosphate <=> Xanthine + alpha-D-Ribose 1-phosphate (R02297, EC 2.4.2.1). Catalysed by purine-nucleoside phosphorylase: LV716_10415.
ATP => dATP. ATP + Formate <=> dATP + CO2 + H2O (R11634, EC 1.1.98.6). Catalysed by ribonucleoside-triphosphate reductase (formate): nrdD (LV716_16350).
GTP => dGTP. GTP + Formate <=> dGTP + CO2 + H2O (R11633, EC 1.1.98.6). Catalysed by ribonucleoside-triphosphate reductase (formate): nrdD.
UTP => UMP. UTP + H2O <=> UMP + Diphosphate (R00662, EC 3.6.1.-). Catalysed by nucleoside triphosphate pyrophosphatase: LV716_17610.
UTP => dUTP. UTP + Formate <=> dUTP + CO2 + H2O (R11635, EC 1.1.98.6). Catalysed by ribonucleoside-triphosphate reductase (formate): nrdD.
CTP => CMP. CTP + H2O <=> CMP + Diphosphate (R00515, EC 3.6.1.-). Catalysed by nucleoside triphosphate pyrophosphatase: LV716_17610.
CTP => dCTP. CTP + Formate <=> dCTP + CO2 + H2O (R11636, EC 1.1.98.6). Catalysed by ribonucleoside-triphosphate reductase (formate): nrdD.
XTP => Xanthosine 5'-phosphate. XTP + H2O <=> Xanthosine 5'-phosphate + Diphosphate (R02720, EC 3.6.1.66). Catalysed by XTP/dITP diphosphohydrolase: LV716_14930.
dIDP <=> dITP. ATP + dIDP <=> ADP + dITP (R03530, EC 2.7.4.6). Catalysed by nucleoside-diphosphate kinase: LV716_13535.
dITP => 2'-Deoxyinosine 5'-phosphate. dITP + H2O <=> 2'-Deoxyinosine 5'-phosphate + Diphosphate (R03531, EC 3.6.1.66). Catalysed by XTP/dITP diphosphohydrolase: LV716_14930.
2'-Deoxyinosine 5'-phosphate => Deoxyinosine. 2'-Deoxyinosine 5'-phosphate + H2O <=> Deoxyinosine + Orthophosphate (R12958, EC 3.1.3.5). Catalysed by 5'-nucleotidase: LV716_15185; 5'/3'-nucleotidase: surE.
Deoxyinosine <=> Hypoxanthine. Deoxyinosine + Orthophosphate <=> Hypoxanthine + 2-Deoxy-D-ribose 1-phosphate (R02748, EC 2.4.2.1). Catalysed by purine-nucleoside phosphorylase: LV716_10415.
IDP <=> ITP. ATP + IDP <=> ADP + ITP (R00722, EC 2.7.4.6). Catalysed by nucleoside-diphosphate kinase: LV716_13535.
dAMP <=> dADP. ATP + dAMP <=> ADP + dADP (R01547, EC 2.7.4.3). Catalysed by adenylate kinase: LV716_11615.
dAMP => Deoxyadenosine. dAMP + H2O <=> Deoxyadenosine + Orthophosphate (R02088, EC 3.1.3.5). Catalysed by 5'-nucleotidase: LV716_15185; 5'/3'-nucleotidase: surE.
Deoxyadenosine => dAMP. ATP + Deoxyadenosine <=> ADP + dAMP (R02089, EC 2.7.1.76). Catalysed by deoxyadenosine/deoxycytidine kinase: LV716_03550.
Deoxyadenosine <=> Adenine. Deoxyadenosine + Orthophosphate <=> Adenine + 2-Deoxy-D-ribose 1-phosphate (R02557, EC 2.4.2.1). Catalysed by purine-nucleoside phosphorylase: LV716_10415.

Modules complete in this genome
Adenine ribonucleotide biosynthesis, IMP => ADP,ATP (M00049)
Guanine ribonucleotide biosynthesis, IMP => GDP,GTP (M00050)
Deoxyribonucleotide biosynthesis, ADP/GDP/CDP/UDP => dATP/dGTP/dCTP/dUTP (M00053)
